# De Novo Triacylglycerol Biosynthesis TG(8:0/18:0/i-16:0) (SMP0037279, PW038182)

Organism: Homo sapiens
Category: Metabolic

## Summary
A triglyceride (TG, triacylglycerol, TAG, or triacylglyceride) is an ester derived from glycerol and three fatty acids. Triglycerides are the main constituents of body fat in humans and other animals, as well as vegetable fat. They are also present in the blood to enable the bidirectional transference of adipose fat and blood glucose from the liver, and are a major component of human skin oils. (Wikipedia) De novo biosynthesis of triglycerides is also known as the phosphatidic acid pathway, and it is mainly associated with the liver and adipose tissue. All membrane-localized enzymes are coloured dark green in the image. First, dihydroxyacetone phosphate (or glycerone phosphate) from glycolysis is used by the cytosolic enzyme glycerol-3-phosphate dehydrogenase [NAD(+)] to synthesize sn-glycerol 3-phosphate. Second, the mitochondrial outer membrane enzyme glycerol-3-phosphate acyltransferase esterifies an acyl-group to the sn-1 position of sn-glycerol 3-phosphate to form 1-acyl-sn-glycerol 3-phosphate (lysophosphatidic acid or LPA). The next three steps are localized to the endoplasmic reticulum membrane. The enzyme 1-acyl-sn-glycerol-3-phosphate acyltransferase converts LPA into phosphatidic acid (1,2-diacyl-sn-glycerol 3-phosphate) by esterifying an acyl-group to the sn-2 position of the glycerol backbone. Next, magnesium-dependent phosphatidate phosphatase catalyzes the conversion of phosphatidic acid into diacylglycerol. Last, the enzyme diacylglycerol O-acyltransferase synthesizes triacylglycerol from diacylglycerol and a fatty acyl-CoA.

## Reactions
1. NADH + Dihydroxyacetone phosphate + Hydrogen Ion => NAD + Glycerol 3-phosphate; catalyst: Glycerol-3-phosphate dehydrogenase [NAD(+)], cytoplasmic (GPD1)
2. Octanoyl-CoA + Glycerol 3-phosphate => Coenzyme A + LPA(8:0/0:0); catalyst: Glycerol-3-phosphate acyltransferase 1, mitochondrial (GPAM)
3. LPA(8:0/0:0) + Stearoyl-CoA => Coenzyme A + PA(8:0/18:0); catalyst: 1-acyl-sn-glycerol-3-phosphate acyltransferase alpha (AGPAT1)
4. Water + PA(8:0/18:0) => DG(8:0/18:0/0:0) + Phosphate; catalyst: Phosphatidate phosphatase LPIN1 (LPIN1)
5. Isohexadecanoyl-CoA + DG(8:0/18:0/0:0) => Coenzyme A + TG(8:0/18:0/i-16:0); catalyst: Diacylglycerol O-acyltransferase 1 (DGAT1)

## Linked pathways
Glycolysis via Dihydroxyacetone phosphate

## Proteins
Glycerol-3-phosphate acyltransferase 1, mitochondrial (GPAM, Q9HCL2); Glycerol-3-phosphate dehydrogenase [NAD(+)], cytoplasmic (GPD1, P21695); 1-acyl-sn-glycerol-3-phosphate acyltransferase alpha (AGPAT1, Q99943); Diacylglycerol O-acyltransferase 1 (DGAT1, O75907); Phosphatidate phosphatase LPIN1 (LPIN1, Q14693)

## Metabolites
Coenzyme A; DG(8:0/18:0/0:0); Dihydroxyacetone phosphate; Glycerol 3-phosphate; Hydrogen Ion; Isohexadecanoyl-CoA; LPA(8:0/0:0); NAD; NADH; Octanoyl-CoA; PA(8:0/18:0); Phosphate; Stearoyl-CoA; TG(8:0/18:0/i-16:0); Water

## References
PMID 18238778, PMID 21873652, PMID 16214399, PMID 8944226, PMID 24549054, PMID 7772607, PMID 14702039, PMID 17974005